A KEGG organism pathway
Organism: Hydrogenobaculum sp. SN (Prokaryotes > Bacteria > Aquificota > Hydrogenobaculum)
The steps and any description are KEGG's general ones. This genome's genes are matched to them by orthology.

[Interactions and regulation (reference wiring, genes placed by orthology)]
* HydSN_0386 [cheB] activates and inhibits HydSN_0826 [mcp] by demethylation.
* HydSN_0826 [mcp] activates HydSN_1368 [cheW].
* The complex of HydSN_0188 [fliN] + HydSN_0187 [fliM] + HydSN_0652 [fliG] acts indirectly on the complex of HydSN_0636 [motA] + HydSN_0637 [motB].

[Genes]
* HydSN_0826: methyl-accepting chemotaxis protein [K03406]
* HydSN_1368: chemotaxis signal transduction protein [K03408]
* HydSN_0386: chemotaxis response regulator containing a CheY-like receiver domain and a methylesterase domain [K03412; EC 3.1.1.61, 3.5.1.44]
* HydSN_0652: flagellar motor switch protein FliG [K02410]
* HydSN_0187: flagellar motor switch protein [K02416]
* HydSN_0188: flagellar motor switch protein FliN [K02417]
* HydSN_0636: flagellar motor component [K02556]
* HydSN_0637: flagellar motor protein [K02557]

This pathway is Bacterial chemotaxis - Hydrogenobaculum sp. SN.
KEGG pathway hys02030
Class: Cellular Processes > Cell motility
